One subsystem of filtered-Reactions.tbl (DriesClose/Validation-PaRMMoSaHN), a genome-scale metabolic model of an organism or community that the file does not name: 24 reactions and 4 genes.

- CoA + 3-Oxoadipyl-CoA → Acetyl-CoA + Succinyl-CoA in the cytosol. Succinyl-CoA:acetyl-CoA C-acyltransferase (EC 2.3.1.9, 2.3.1.16), encoded by NOEMGP_10645 or NOEMGP_14215 or NOEMGP_15040.
- Acetyl-CoA + Propionyl-CoA ⇌ CoA + 2-Methylacetoacetyl-CoA in the cytosol. acetyl-CoA:propanoyl-CoA 2-C-acetyltransferase (EC 2.3.1.9, 2.3.1.16), encoded by NOEMGP_10645 or NOEMGP_14215 or NOEMGP_15040.
- Acetyl-CoA + Butyryl-CoA ⇌ CoA + 3-Oxohexanoyl-CoA in the cytosol. butanoyl-CoA:acetyl-CoA C-butanoyltransferase (EC 2.3.1.9, 2.3.1.16), encoded by NOEMGP_10645 or NOEMGP_14215 or NOEMGP_15040.
- Acetyl-CoA + Octanoyl-CoA ⇌ CoA + 3-Oxodecanoyl-CoA in the cytosol. Octanoyl-CoA:acetyl-CoA C-acyltransferase (EC 2.3.1.9, 2.3.1.16), encoded by NOEMGP_10645 or NOEMGP_14215 or NOEMGP_15040.
- Acetyl-CoA + Myristoyl-CoA ⇌ CoA + 3-Oxopalmitoyl-CoA in the cytosol. myristoyl-CoA:acetylCoA C-myristoyltransferase (EC 2.3.1.9, 2.3.1.16), encoded by NOEMGP_10645 or NOEMGP_14215 or NOEMGP_15040.
- Acetyl-CoA + Decanoyl-CoA ⇌ CoA + 3-Oxododecanoyl-CoA in the cytosol. Decanoyl-CoA:acetyl-CoA C-acyltransferase (EC 2.3.1.9, 2.3.1.16), encoded by NOEMGP_10645 or NOEMGP_14215 or NOEMGP_15040.
- Acetyl-CoA + Hexanoyl-CoA ⇌ CoA + 3-Oxooctanoyl-CoA in the cytosol. Hexanoyl-CoA:acetyl-CoA C-acyltransferase (EC 2.3.1.9, 2.3.1.16), encoded by NOEMGP_10645 or NOEMGP_14215 or NOEMGP_15040.
- CoA + Benzoyl acetyl-CoA ⇌ H+ + Acetyl-CoA + Benzoyl-CoA in the cytosol. rxn03796 (EC 2.3.1.9, 2.3.1.16), encoded by NOEMGP_10645 or NOEMGP_14215 or NOEMGP_15040.
- Acetyl-CoA + Acyl-CoA ⇌ CoA + 3-Oxoacyl-CoA in the cytosol. Acyl-CoA:acetyl-CoA C-acyltransferase (EC 2.3.1.9, 2.3.1.16), encoded by NOEMGP_10645 or NOEMGP_14215 or NOEMGP_15040.
- Acetyl-CoA + Lauroyl-CoA ⇌ CoA + 3-Oxotetradecanoyl-CoA in the cytosol. Lauroyl-CoA:acetyl-CoA C-acyltransferase (EC 2.3.1.9, 2.3.1.16), encoded by NOEMGP_10645 or NOEMGP_14215 or NOEMGP_15040.
- Acetyl-CoA + OPC6-CoA ⇌ CoA + 3-Oxo-OPC8-CoA in the cytosol. rxn07681 (EC 2.3.1.9, 2.3.1.16), encoded by NOEMGP_10645 or NOEMGP_14215 or NOEMGP_15040.
- Acetyl-CoA + OPC4-CoA ⇌ CoA + 3-Oxo-OPC6-CoA in the cytosol. rxn07685 (EC 2.3.1.9, 2.3.1.16), encoded by NOEMGP_10645 or NOEMGP_14215 or NOEMGP_15040.
- Acetyl-CoA + (+)-7-Isojasmonic acid CoA ⇌ CoA + 3-Oxo-OPC4-CoA in the cytosol. rxn07689 (EC 2.3.1.9, 2.3.1.16), encoded by NOEMGP_10645 or NOEMGP_14215 or NOEMGP_15040.
- Acetyl-CoA + (4Z,7Z,10Z,13Z,16Z,19Z)-Docosahexaenoyl-CoA ⇌ CoA + (6Z,9Z,12Z,15Z,18Z,21Z)-3-Oxotetracosahexa-6,9,12,15,18,21-enoyl-CoA in the cytosol. rxn07727 (EC 2.3.1.9, 2.3.1.16), encoded by NOEMGP_10645 or NOEMGP_14215 or NOEMGP_15040.
- Acetyl-CoA + (4Z,7Z,10Z,13Z,16Z)-Docosapentaenoyl-CoA ⇌ CoA + (6Z,9Z,12Z,15Z,18Z)-3-Oxotetracosapenta-6,9,12,15,18-enoyl-CoA in the cytosol. rxn07743 (EC 2.3.1.9, 2.3.1.16), encoded by NOEMGP_10645 or NOEMGP_14215 or NOEMGP_15040.
- CoA + 7-Methyl-3-oxo-6-octenoyl-CoA ⇌ Acetyl-CoA + 5-Methylhex-4-enoyl-CoA in the cytosol. 7-methyl-3-oxo-6-octenoyl-CoA:acetyl-CoA C-acyltransferase (EC 2.3.1.9, 2.3.1.16), encoded by NOEMGP_10645 or NOEMGP_14215 or NOEMGP_15040.
- CoA + 5-Methyl-3-oxo-4-hexenoyl-CoA ⇌ H+ + Acetyl-CoA + Dimethylacryloyl-CoA in the cytosol. 3-methylcrotonyl-CoA:acetyl-CoA C-acyltransferase (EC 2.3.1.9, 2.3.1.16), encoded by NOEMGP_10645 or NOEMGP_14215 or NOEMGP_15040.
- CoA + 3alpha,7alpha-Dihydroxy-5beta-24-oxocholestanoyl-CoA → Propionyl-CoA + Chenodeoxyglycocholoyl-CoA in the cytosol. acetyl-CoA C-acyltransferase, putative / 3-ketoacyl-CoA thiolase, putative (EC 2.3.1.9, 2.3.1.16), encoded by NOEMGP_10645 or NOEMGP_14215 or NOEMGP_15040.
- CoA + 3-Oxostearoyl-CoA → H+ + Acetyl-CoA + Palmitoyl-CoA in the cytosol. 3-ketoacyl-CoA thiolase (EC 2.3.1.9, 2.3.1.16), encoded by NOEMGP_10645 or NOEMGP_14215 or NOEMGP_15040.
- O2 + Palmitoyl-CoA → H2O2 + (2E)-Hexadecenoyl-CoA in the cytosol. acyl-CoA oxidase (hexadecanoyl-CoA), peroxisomal (EC 1.3.3.6), encoded by NOEMGP_14465.
- H+ + O2 + strcoa → H2O2 + (2E)-Octadecenoyl-CoA in the cytosol. acyl-CoA oxidase (octadecanoyl-CoA), peroxisomal (EC 1.3.3.6), encoded by NOEMGP_14465.
- O2 + Myristoyl-CoA → H2O2 + (2E)-Tetradecenoyl-CoA in the cytosol. acyl-CoA oxidase (EC 1.3.3.6), encoded by NOEMGP_14465.
- O2 + Lauroyl-CoA → H2O2 + (2E)-Dodecenoyl-CoA in the cytosol. acyl-CoA oxidase (dodecanoyl-CoA), peroxisomal (EC 1.3.3.6), encoded by NOEMGP_14465.
- O2 + Decanoyl-CoA → H2O2 + (2E)-Decenoyl-CoA in the cytosol. acyl-CoA oxidase (decanoyl-CoA), peroxisomal (EC 1.3.3.6), encoded by NOEMGP_14465.

Subsystem: docosahexaenoate biosynthesis III (6-desaturase, mammals)